Transport, Inner Membrane in Escherichia coli (genome 562.16328) (part 2 of 3)
Subsystem of BiGGr 562_16328, a genome-scale metabolic model of Escherichia coli (genome 562.16328). It holds 365 reactions and 282 genes.
The model file names no subsystems; reactions are grouped by the subsystem or pathway that their identifiers have in BiGG, VMH, KEGG or MetaCyc, so a group may be only a fragment of its pathway.

- ATP(4-) [cytosol] + H2O [cytosol] + taurine [periplasm] => ADP(3-) [cytosol] + hydron [cytosol] + phosphate [cytosol] + taurine [cytosol]. taurine transport via ABC system (periplasm) (EC 3.6.3.36), encoded by HMEHKHHG_04280 and HMEHKHHG_04278 and HMEHKHHG_04279.
- H2O [cytosol] + NMN(-) [periplasm] => hydron [cytosol] + nicotinamide [cytosol] + D-ribofuranose 5-phosphate(2-) [cytosol]. NMN transport via NMN glycohydrolase (periplasm) (EC 3.2.2.14), no gene assigned.
- ATP(4-) [cytosol] + H2O [cytosol] + thiamine(1+) [periplasm] => ADP(3-) [cytosol] + hydron [cytosol] + phosphate [cytosol] + thiamine(1+) [cytosol]. thiamine transport via ABC system (periplasm), encoded by HMEHKHHG_04639 and HMEHKHHG_04637 and HMEHKHHG_04638.
- phosphonatoenolpyruvate [cytosol] + alpha,alpha-trehalose [periplasm] => pyruvate [cytosol] + alpha,alpha-trehalose 6-phosphate(2-) [cytosol]. trehalose transport via PEP:Pyr PTS (periplasm) (EC 2.7.1.69), encoded by HMEHKHHG_01698 and HMEHKHHG_04905 and HMEHKHHG_01699 and HMEHKHHG_01700.
- ATP(4-) [cytosol] + H2O [cytosol] + D-xylopyranose [periplasm] => ADP(3-) [cytosol] + hydron [cytosol] + phosphate [cytosol] + D-xylopyranose [cytosol]. D-xylose transport via ABC system (periplasm), encoded by HMEHKHHG_05311 and HMEHKHHG_05309 and HMEHKHHG_05310.
- ATP(4-) [cytosol] + cob(I)alamin(1-) [periplasm] + H2O [cytosol] => ADP(3-) [cytosol] + cob(I)alamin(1-) [cytosol] + hydron [cytosol] + phosphate [cytosol]. Cob(1)alamin transport via ABC system (periplasm) (EC 3.6.3.33), encoded by HMEHKHHG_02606 and HMEHKHHG_04549 and HMEHKHHG_02604.
- N-acetyl-D-glucosamine [periplasm] + phosphonatoenolpyruvate [cytosol] => N-acetyl-D-glucosamine 6-phosphate(2-) [cytosol] + pyruvate [cytosol]. N-Acetyl-D-glucosamine transport via PEP:Pyr PTS  (periplasm), encoded by (HMEHKHHG_01699 and HMEHKHHG_01698 and HMEHKHHG_01700 and HMEHKHHG_03330) or (HMEHKHHG_01700 and HMEHKHHG_01699 and HMEHKHHG_03948).
- N-acetyl-D-mannosamine [periplasm] + phosphonatoenolpyruvate [cytosol] => N-acetyl-D-mannopyranosamine 6-phosphate(2-) [cytosol] + pyruvate [cytosol]. N-acetyl-D-mannosamine transport via PTS  (periplasm), encoded by HMEHKHHG_01700 and HMEHKHHG_02494 and HMEHKHHG_01699 and HMEHKHHG_02495 and HMEHKHHG_02493.
- meso-2,6-diaminopimelic acid dizwitterion [periplasm] + ATP(4-) [cytosol] + H2O [cytosol] => meso-2,6-diaminopimelic acid dizwitterion [cytosol] + ADP(3-) [cytosol] + hydron [cytosol] + phosphate [cytosol]. M-diaminopimelic acid ABC transport (periplasm), no gene assigned.
- acetate [periplasm] + sodium(1+) [periplasm] => acetate [cytosol] + sodium(1+) [cytosol]. Na+/Acetate symport (periplasm), encoded by HMEHKHHG_05094.
- dihydroxyacetone [periplasm] <=> dihydroxyacetone [cytosol]. Dihydroxyacetone transport via facilitated diffusion (periplasm), no gene assigned.
- L-ascorbic acid [periplasm] + phosphonatoenolpyruvate [cytosol] => L-ascorbate-6-phosphate [cytosol] + pyruvate [cytosol]. L-ascorbate transport via PEP:Pyr PTS (periplasm), encoded by HMEHKHHG_04955 and HMEHKHHG_04957 and HMEHKHHG_01700 and HMEHKHHG_01699 and HMEHKHHG_04956.
- L-aspartate(1-) [periplasm] + ATP(4-) [cytosol] + H2O [cytosol] => ADP(3-) [cytosol] + L-aspartate(1-) [cytosol] + hydron [cytosol] + phosphate [cytosol]. L-aspartate transport via ABC system (periplasm) (EC 3.6.3.21), encoded by HMEHKHHG_03970 and HMEHKHHG_03972 and HMEHKHHG_03969 and HMEHKHHG_03971.
- hypoxanthine [periplasm] <=> hypoxanthine [cytosol]. Hypoxanthine transport (periplasm), encoded by HMEHKHHG_05098 or HMEHKHHG_01136.
- nicotinate [periplasm] => nicotinate [cytosol]. Nicotinic acid uptake (periplasm), no gene assigned.
- (R)-carnitine [periplasm] + 4-(trimethylammonio)butanoate [cytosol] => (R)-carnitine [cytosol] + 4-(trimethylammonio)butanoate [periplasm]. Carnitine/butyrobetaine antiporter (periplasm), encoded by HMEHKHHG_04667.
- beta-D-fructofuranose [periplasm] + phosphonatoenolpyruvate [cytosol] => beta-D-fructofuranose 1-phosphate(2-) [cytosol] + pyruvate [cytosol]. D-fructose transport via PEP:Pyr PTS (periplasm), encoded by HMEHKHHG_01700 and HMEHKHHG_01926 and HMEHKHHG_01924 and HMEHKHHG_01699.
- phosphonatoenolpyruvate [cytosol] + D-glucitol [periplasm] => pyruvate [cytosol] + D-glucitol 6-phosphate(2-) [cytosol]. D-sorbitol transport via PEP:Pyr PTS (periplasm), encoded by HMEHKHHG_01699 and HMEHKHHG_01334 and HMEHKHHG_01335 and HMEHKHHG_01336 and HMEHKHHG_01700.
- ATP(4-) [cytosol] + butane-1-sulfonate [periplasm] + H2O [cytosol] => ADP(3-) [cytosol] + butane-1-sulfonate [cytosol] + hydron [cytosol] + phosphate [cytosol]. butanesulfonate transport via ABC system (periplasm), encoded by (HMEHKHHG_03628 and HMEHKHHG_03629 and HMEHKHHG_03626) or (HMEHKHHG_04279 and HMEHKHHG_04280 and HMEHKHHG_04278).
- ATP(4-) [cytosol] + ethanesulfonate [periplasm] + H2O [cytosol] => ADP(3-) [cytosol] + ethanesulfonate [cytosol] + hydron [cytosol] + phosphate [cytosol]. ethanesulfonate transport via ABC system (periplasm), encoded by HMEHKHHG_03628 and HMEHKHHG_03629 and HMEHKHHG_03626.
- ATP(4-) [cytosol] + H2O [cytosol] + sulfonatoacetate [periplasm] => ADP(3-) [cytosol] + hydron [cytosol] + phosphate [cytosol] + sulfonatoacetate [cytosol]. sulfoacetate transport via ABC system (periplasm), encoded by HMEHKHHG_03628 and HMEHKHHG_03629 and HMEHKHHG_03626.
- ATP(4-) [cytosol] + H2O [cytosol] + ferroheme b(2-) [cytosol] => ADP(3-) [cytosol] + hydron [cytosol] + ferroheme b(2-) [periplasm] + phosphate [cytosol]. protoheme transport via ABC system (periplasm) (EC 3.6.3.41), encoded by HMEHKHHG_01896 and HMEHKHHG_01895 and HMEHKHHG_01897 and HMEHKHHG_01894 and HMEHKHHG_01893.
- ATP(4-) [cytosol] + H2O [cytosol] + L-methionine (S)-S-oxide [periplasm] => ADP(3-) [cytosol] + hydron [cytosol] + L-methionine (S)-S-oxide [cytosol] + phosphate [cytosol]. L-methionine S-oxide transport via ABC system (periplasm), no gene assigned.
- ATP(4-) [cytosol] + H2O [cytosol] + isethionate [periplasm] => ADP(3-) [cytosol] + hydron [cytosol] + isethionate [cytosol] + phosphate [cytosol]. isethionate transport via ABC system (periplasm), encoded by (HMEHKHHG_04280 and HMEHKHHG_04279 and HMEHKHHG_04278) or (HMEHKHHG_03629 and HMEHKHHG_03628 and HMEHKHHG_03626).
- ATP(4-) [cytosol] + H2O [cytosol] + L-methionine (R)-S-oxide [periplasm] => ADP(3-) [cytosol] + hydron [cytosol] + L-methionine (R)-S-oxide [cytosol] + phosphate [cytosol]. L-methionine R-oxide transport via ABC system (periplasm), no gene assigned.
- ATP(4-) [cytosol] + H2O [cytosol] + methanesulfonate [periplasm] => ADP(3-) [cytosol] + hydron [cytosol] + methanesulfonate [cytosol] + phosphate [cytosol]. methanesulfonate transport via ABC system (periplasm), encoded by HMEHKHHG_03629 and HMEHKHHG_03626 and HMEHKHHG_03628.
- ATP(4-) [cytosol] + H2O [cytosol] + maltose [periplasm] => ADP(3-) [cytosol] + hydron [cytosol] + maltose [cytosol] + phosphate [cytosol]. maltose transport via ABC system (periplasm) (EC 3.6.3.19), encoded by HMEHKHHG_05193 and HMEHKHHG_05190 and HMEHKHHG_05194 and HMEHKHHG_05192.
- Maltohexaose [periplasm] + ATP(4-) [cytosol] + H2O [cytosol] => Maltohexaose [cytosol] + ADP(3-) [cytosol] + hydron [cytosol] + phosphate [cytosol]. Maltohexaose transport via ABC system (periplasm), encoded by HMEHKHHG_05192 and HMEHKHHG_05194 and HMEHKHHG_05193 and HMEHKHHG_05190.
- Maltopentaose [periplasm] + ATP(4-) [cytosol] + H2O [cytosol] => Maltopentaose [cytosol] + ADP(3-) [cytosol] + hydron [cytosol] + phosphate [cytosol]. Maltopentaose transport via ABC system (periplasm), encoded by HMEHKHHG_05190 and HMEHKHHG_05194 and HMEHKHHG_05193 and HMEHKHHG_05192.
- Maltotriose [periplasm] + ATP(4-) [cytosol] + H2O [cytosol] => Maltotriose [cytosol] + ADP(3-) [cytosol] + hydron [cytosol] + phosphate [cytosol]. Maltotriose transport via ABC system (periplasm), encoded by HMEHKHHG_05192 and HMEHKHHG_05190 and HMEHKHHG_05193 and HMEHKHHG_05194.
- Maltotetraose [periplasm] + ATP(4-) [cytosol] + H2O [cytosol] => Maltotetraose [cytosol] + ADP(3-) [cytosol] + hydron [cytosol] + phosphate [cytosol]. Maltotetraose transport via ABC system (periplasm), encoded by HMEHKHHG_05193 and HMEHKHHG_05194 and HMEHKHHG_05192 and HMEHKHHG_05190.
- alpha-D-mannose 6-phosphate(2-) [periplasm] + 2 phosphate [cytosol] => alpha-D-mannose 6-phosphate(2-) [cytosol] + 2 phosphate [periplasm]. Mannose-6-phosphate transport via phosphate antiport (periplasm), encoded by HMEHKHHG_00036.
- Coprogen [periplasm] + ATP(4-) [cytosol] + H2O [cytosol] => Coprogen [cytosol] + ADP(3-) [cytosol] + hydron [cytosol] + phosphate [cytosol]. Coprogen transport via ABC system (periplasm), encoded by HMEHKHHG_04556 and HMEHKHHG_04554 and HMEHKHHG_04555.
- 2-(alpha-D-mannosyl)-D-glycerate [periplasm] + phosphonatoenolpyruvate [cytosol] => 2-O-(6-phospho-alpha-D-mannosyl)-D-glycerate [cytosol] + pyruvate [cytosol]. 2-O-alpha-mannosyl-D-glycerate transport via PEP:Pyr PTS (periplasm), encoded by HMEHKHHG_01700 and HMEHKHHG_03899 and HMEHKHHG_01699.
- ATP(4-) [cytosol] + cobinamide [periplasm] + H2O [cytosol] => ADP(3-) [cytosol] + cobinamide [cytosol] + hydron [cytosol] + phosphate [cytosol]. Cobinamide transport via ABC system (uptake, periplasm) (EC 3.6.3.33), encoded by HMEHKHHG_02604 and HMEHKHHG_04549 and HMEHKHHG_02606.
- D-mannitol [periplasm] + phosphonatoenolpyruvate [cytosol] => D-mannitol 1-phosphate(2-) [cytosol] + pyruvate [cytosol]. mannitol transport via PEP:Pyr PTS (periplasm), encoded by (HMEHKHHG_01700 and HMEHKHHG_05349 and HMEHKHHG_01699) or (HMEHKHHG_01700 and HMEHKHHG_01082 and HMEHKHHG_01083 and HMEHKHHG_01699) or (HMEHKHHG_01700 and HMEHKHHG_01334 and HMEHKHHG_01336 and HMEHKHHG_01335 and HMEHKHHG_01699).
- NMN(-) [periplasm] => NMN(-) [cytosol]. NMN permease (periplasm), encoded by HMEHKHHG_03878.
- sodium(1+) [periplasm] + (R)-pantothenate [periplasm] => sodium(1+) [cytosol] + (R)-pantothenate [cytosol]. Pantothenate sodium symporter (periplasm), encoded by HMEHKHHG_00606.
- D-Methionine [periplasm] + ATP(4-) [cytosol] + H2O [cytosol] => D-Methionine [cytosol] + ADP(3-) [cytosol] + hydron [cytosol] + phosphate [cytosol]. D-methionine transport via ABC system (periplasm), encoded by HMEHKHHG_04508 and HMEHKHHG_04507 and HMEHKHHG_04509.
- ATP(4-) [cytosol] + H2O [cytosol] + L-proline [periplasm] => ADP(3-) [cytosol] + hydron [cytosol] + phosphate [cytosol] + L-proline [cytosol]. L-proline transport via ABC system (periplasm), encoded by HMEHKHHG_01362 and HMEHKHHG_01361 and HMEHKHHG_01360.
- ATP(4-) [cytosol] + H2O [cytosol] + 1,4-butanediammonium [periplasm] => ADP(3-) [cytosol] + hydron [cytosol] + phosphate [cytosol] + 1,4-butanediammonium [cytosol]. putrescine transport via ABC system (periplasm) (EC 3.6.3.31), encoded by (HMEHKHHG_03725 and HMEHKHHG_03724 and HMEHKHHG_03722 and HMEHKHHG_03723) or (HMEHKHHG_02920 and HMEHKHHG_02918 and HMEHKHHG_02919 and HMEHKHHG_02917) or (HMEHKHHG_03240 and HMEHKHHG_03239 and HMEHKHHG_03305 and HMEHKHHG_03306).
- cobamamide [periplasm] + ATP(4-) [cytosol] + H2O [cytosol] => cobamamide [cytosol] + ADP(3-) [cytosol] + hydron [cytosol] + phosphate [cytosol]. Adenosylcobalamin transport via ABC system (periplasm), encoded by HMEHKHHG_02606 and HMEHKHHG_04549 and HMEHKHHG_02604.
- ATP(4-) [cytosol] + (R)-carnitine [periplasm] + H2O [cytosol] => ADP(3-) [cytosol] + (R)-carnitine [cytosol] + hydron [cytosol] + phosphate [cytosol]. L-carnitine transport via ABC system (periplasm), encoded by HMEHKHHG_01360 and HMEHKHHG_01362 and HMEHKHHG_01361.
- ATP(4-) [cytosol] + (E)-4-(trimethylammonio)but-2-enoate [periplasm] + H2O [cytosol] => ADP(3-) [cytosol] + (E)-4-(trimethylammonio)but-2-enoate [cytosol] + hydron [cytosol] + phosphate [cytosol]. crotonobetaine transport via ABC system (periplasm), encoded by HMEHKHHG_01361 and HMEHKHHG_01362 and HMEHKHHG_01360.
- ATP(4-) [cytosol] + H2O [cytosol] + D-ribofuranose [periplasm] => ADP(3-) [cytosol] + hydron [cytosol] + phosphate [cytosol] + D-ribofuranose [cytosol]. D-ribose transport via ABC system (periplasm) (EC 3.6.3.17), encoded by (HMEHKHHG_04915 and HMEHKHHG_04917 and HMEHKHHG_04916 and HMEHKHHG_04914) or (HMEHKHHG_00120 and HMEHKHHG_00121 and HMEHKHHG_00119 and HMEHKHHG_00118).
- sn-glycerol 3-phosphate(2-) [periplasm] + phosphate [cytosol] => sn-glycerol 3-phosphate(2-) [cytosol] + phosphate [periplasm]. Glycerol-3-phosphate : phosphate antiporter (periplasm), encoded by HMEHKHHG_01855.
- glycolate [periplasm] + sodium(1+) [periplasm] => glycolate [cytosol] + sodium(1+) [cytosol]. glycolate transport via sodium symport (periplasm), encoded by HMEHKHHG_05094.
- glycerol [cytosol] <=> glycerol [periplasm]. glycerol transport via channel (periplasm), encoded by HMEHKHHG_00302.
- H2O [periplasm] <=> H2O [cytosol]. H2O transport via diffusion (periplasm), encoded by HMEHKHHG_03704.
- ATP(4-) [cytosol] + L-glutamine [periplasm] + H2O [cytosol] => ADP(3-) [cytosol] + L-glutamine [cytosol] + hydron [cytosol] + phosphate [cytosol]. L-glutamine transport via ABC system (periplasm) (EC 3.6.3.21), encoded by HMEHKHHG_03816 and HMEHKHHG_03818 and HMEHKHHG_03817.
- ATP(4-) [cytosol] + L-glutamate(1-) [periplasm] + H2O [cytosol] => ADP(3-) [cytosol] + L-glutamate(1-) [cytosol] + hydron [cytosol] + phosphate [cytosol]. L-glutamate transport via ABC system (periplasm) (EC 3.6.3.21), encoded by HMEHKHHG_03971 and HMEHKHHG_03969 and HMEHKHHG_03970 and HMEHKHHG_03972.
- ATP(4-) [cytosol] + H2O [cytosol] + L-histidine zwitterion [periplasm] => ADP(3-) [cytosol] + hydron [cytosol] + L-histidine zwitterion [cytosol] + phosphate [cytosol]. L-histidine transport via ABC system (periplasm) (EC 3.6.3.21), encoded by HMEHKHHG_01793 and HMEHKHHG_01794 and HMEHKHHG_01792 and HMEHKHHG_01791.
- L-glutamate(1-) [periplasm] + sodium(1+) [periplasm] => L-glutamate(1-) [cytosol] + sodium(1+) [cytosol]. Na+/glutamate symport (periplasm), encoded by HMEHKHHG_00022.
- D-glyceraldehyde [periplasm] <=> D-glyceraldehyde [cytosol]. Glyceraldehyde facilitated diffusion (periplasm), encoded by HMEHKHHG_00302.
- 1,4-alpha-D-glucan [periplasm] + ATP(4-) [cytosol] + H2O [cytosol] => 1,4-alpha-D-glucan [cytosol] + ADP(3-) [cytosol] + hydron [cytosol] + phosphate [cytosol]. 1,4-alpha-D-glucan transport via ABC system (periplasm), encoded by HMEHKHHG_05194 and HMEHKHHG_05192 and HMEHKHHG_05190 and HMEHKHHG_05193.
- D-glucopyranose [periplasm] + phosphonatoenolpyruvate [cytosol] => D-glucopyranose 6-phosphate(2-) [cytosol] + pyruvate [cytosol]. D-glucose transport via PEP:Pyr PTS (periplasm), encoded by (HMEHKHHG_02698 and HMEHKHHG_01700 and HMEHKHHG_01698 and HMEHKHHG_01699) or (HMEHKHHG_03330 and HMEHKHHG_01699 and HMEHKHHG_01700 and HMEHKHHG_01698) or (HMEHKHHG_02493 and HMEHKHHG_01700 and HMEHKHHG_02494 and HMEHKHHG_02495 and HMEHKHHG_01699).
- carbamimidic acid [periplasm] <=> carbamimidic acid [cytosol]. Urea transport via facilitate diffusion (periplasm), encoded by HMEHKHHG_00302.
- ATP(4-) [cytosol] + sn-glycerol 3-phosphate(2-) [periplasm] + H2O [cytosol] => ADP(3-) [cytosol] + sn-glycerol 3-phosphate(2-) [cytosol] + hydron [cytosol] + phosphate [cytosol]. sn-Glycerol 3-phosphate transport via ABC system (periplasm) (EC 3.6.3.20), encoded by HMEHKHHG_00423 and HMEHKHHG_00424 and HMEHKHHG_00422 and HMEHKHHG_00425.
- N-Acetylmuramate [periplasm] + phosphonatoenolpyruvate [cytosol] => N-acetyl-beta-muramate 6-phosphate [cytosol] + pyruvate [cytosol]. N-acetylmuramate transport via PEP:Pyr PTS (periplasm), encoded by HMEHKHHG_01698 and HMEHKHHG_01699 and HMEHKHHG_01700 and HMEHKHHG_01687.
- ATP(4-) [cytosol] + alpha-D-galactose [periplasm] + H2O [cytosol] => ADP(3-) [cytosol] + alpha-D-galactose [cytosol] + hydron [cytosol] + phosphate [cytosol]. D-galactose transport via ABC system (periplasm) (EC 3.6.3.17), encoded by (HMEHKHHG_01945 and HMEHKHHG_01944 and HMEHKHHG_01943) or (HMEHKHHG_04917 and HMEHKHHG_04915 and HMEHKHHG_04916 and HMEHKHHG_04914).
- Aerobactin [periplasm] + ATP(4-) [cytosol] + H2O [cytosol] => Aerobactin [cytosol] + ADP(3-) [cytosol] + hydron [cytosol] + phosphate [cytosol]. Aerobactin transport via ABC system (periplasm), encoded by HMEHKHHG_04556 and HMEHKHHG_04554 and HMEHKHHG_04555.
- arsenite(3-) [cytosol] + ATP(4-) [cytosol] + H2O [cytosol] => ADP(3-) [cytosol] + arsenite(3-) [periplasm] + hydron [cytosol] + phosphate [cytosol]. arsenite efflux via ATP hydrolysis (periplasm) (EC 3.6.3.16), encoded by HMEHKHHG_00374.
- cellobiose [extracellular space] + phosphonatoenolpyruvate [cytosol] => 6-phosphonato-beta-D-glucosyl-(1->4)-D-glucose(2-) [cytosol] + pyruvate [cytosol]. cellobiose transport via PEP:Pyr PTS, encoded by (HMEHKHHG_01323 and HMEHKHHG_01699 and HMEHKHHG_01700) or (HMEHKHHG_01699 and (HMEHKHHG_02577 and HMEHKHHG_02578 and HMEHKHHG_02579) and HMEHKHHG_01700).
- D-mannopyranose [periplasm] + phosphonatoenolpyruvate [cytosol] => alpha-D-mannose 6-phosphate(2-) [cytosol] + pyruvate [cytosol]. D-mannose transport via PEP:Pyr PTS (periplasm), encoded by HMEHKHHG_02493 and HMEHKHHG_02494 and HMEHKHHG_02495 and HMEHKHHG_01699 and HMEHKHHG_01700.
- maltose [periplasm] + phosphonatoenolpyruvate [cytosol] => alpha-maltose 6'-phosphate(2-) [cytosol] + pyruvate [cytosol]. maltose transport via PEP:Pyr PTS (periplasm), encoded by HMEHKHHG_02698 and HMEHKHHG_01698 and HMEHKHHG_01700 and HMEHKHHG_01699.
- ATP(4-) [cytosol] + D-cysteine zwitterion [periplasm] + H2O [cytosol] => ADP(3-) [cytosol] + D-cysteine zwitterion [cytosol] + hydron [cytosol] + phosphate [cytosol]. D-cysteine uptake via ABC system (periplasm), no gene assigned.
- ATP(4-) [cytosol] + D-glucopyranose [periplasm] + H2O [cytosol] => ADP(3-) [cytosol] + D-glucopyranose [cytosol] + hydron [cytosol] + phosphate [cytosol]. D-glucose transport via ABC system (periplasm) (EC 3.6.3.17), encoded by HMEHKHHG_01944 and HMEHKHHG_01945 and HMEHKHHG_01943.
- O-acetyl-L-serine [cytosol] => O-acetyl-L-serine [periplasm]. O-Acetyl-L-serine export via facilitated transport, encoded by HMEHKHHG_01429 or HMEHKHHG_02813.
- 2-Acyl-sn-glycero-3-phosphoethanolamine (n-C12:0) [periplasm] => 2-Acyl-sn-glycero-3-phosphoethanolamine (n-C12:0) [cytosol]. 2-Acyl-sn-glycero-3-phosphoethanolamine (n-C12:0) transporter via facilitated diffusion (periplasm), encoded by HMEHKHHG_01196.
- ATP(4-) [cytosol] + sn-glycero-3-phosphoglycerol(1-) [periplasm] + H2O [cytosol] => ADP(3-) [cytosol] + sn-glycero-3-phosphoglycerol(1-) [cytosol] + hydron [cytosol] + phosphate [cytosol]. sn-glycerol-3-phosphoglycerol transport via ABC system (periplasm), encoded by HMEHKHHG_00425 and HMEHKHHG_00424 and HMEHKHHG_00422 and HMEHKHHG_00423.
- ATP(4-) [cytosol] + 1-(sn-glycero-3-O-phosphonato)-1D-myo-inositol [periplasm] + H2O [cytosol] => ADP(3-) [cytosol] + 1-(sn-glycero-3-O-phosphonato)-1D-myo-inositol [cytosol] + hydron [cytosol] + phosphate [cytosol]. sn-glycerol-3-phosphoethanolamine transport via ABC system (periplasm), encoded by HMEHKHHG_00425 and HMEHKHHG_00424 and HMEHKHHG_00422 and HMEHKHHG_00423.
- ATP(4-) [cytosol] + sn-glycero-3-phosphoserine(1-) [periplasm] + H2O [cytosol] => ADP(3-) [cytosol] + sn-glycero-3-phosphoserine(1-) [cytosol] + hydron [cytosol] + phosphate [cytosol]. sn-glycerol-3-phosphoserine transport via ABC system (periplasm), encoded by HMEHKHHG_00425 and HMEHKHHG_00424 and HMEHKHHG_00422 and HMEHKHHG_00423.
- 2-dodecanoyl-sn-glycerol 3-phosphate [periplasm] => 2-dodecanoyl-sn-glycerol 3-phosphate [cytosol]. 2-Acyl-sn-glycero-3-phosphatidate (n-C12:0) transporter via facilitated diffusion (periplasm), encoded by HMEHKHHG_01196.
- 2-Acyl-sn-glycero-3-phosphoglycerol (n-C18:0) [periplasm] => 2-Acyl-sn-glycero-3-phosphoglycerol (n-C18:0) [cytosol]. 2-Acyl-sn-glycero-3-phosphoglycerol (n-C18:0) transporter via facilitated diffusion (periplasm), encoded by HMEHKHHG_01196.
- 2-Acyl-sn-glycero-3-phosphoglycerol (n-C14:1) [periplasm] => 2-Acyl-sn-glycero-3-phosphoglycerol (n-C14:1) [cytosol]. 2-Acyl-sn-glycero-3-phosphoglycerol (n-C14:1) transporter via facilitated diffusion (periplasm), encoded by HMEHKHHG_01196.
- 2-Acyl-sn-glycero-3-phosphoglycerol (n-C16:1) [periplasm] => 2-Acyl-sn-glycero-3-phosphoglycerol (n-C16:1) [cytosol]. 2-Acyl-sn-glycero-3-phosphoglycerol (n-C16:1) transporter via facilitated diffusion (periplasm), encoded by HMEHKHHG_01196.
- 2-Acyl-sn-glycero-3-phosphoglycerol (n-C18:1) [periplasm] => 2-Acyl-sn-glycero-3-phosphoglycerol (n-C18:1) [cytosol]. 2-Acyl-sn-glycero-3-phosphoglycerol (n-C18:1) transporter via facilitated diffusion (periplasm), encoded by HMEHKHHG_01196.
- Phosphatidylglycerol (dihexadec-9-enoyl, n-C16:1) [cytosol] + ATP(4-) [cytosol] + H2O [cytosol] => Phosphatidylglycerol (dihexadec-9-enoyl, n-C16:1) [periplasm] + ADP(3-) [cytosol] + hydron [cytosol] + phosphate [cytosol]. Phosphatidylglycerol transport via ABC system (n-C16:1, periplasm), encoded by HMEHKHHG_03648.
- Phosphatidylglycerophosphate (didodecanoyl, n-C12:0) [cytosol] + ATP(4-) [cytosol] + H2O [cytosol] => Phosphatidylglycerophosphate (didodecanoyl, n-C12:0) [periplasm] + ADP(3-) [cytosol] + hydron [cytosol] + phosphate [cytosol]. Phosphatidylglycerophosphate transport via ABC system (n-C12:0, periplasm), encoded by HMEHKHHG_03648.
- Phosphatidylglycerophosphate (dihexadec-9-enoyl, n-C16:1) [cytosol] + ATP(4-) [cytosol] + H2O [cytosol] => Phosphatidylglycerophosphate (dihexadec-9-enoyl, n-C16:1) [periplasm] + ADP(3-) [cytosol] + hydron [cytosol] + phosphate [cytosol]. Phosphatidylglycerophosphate transport via ABC system (n-C16:1, periplasm), encoded by HMEHKHHG_03648.
- Phosphatidylglycerophosphate (dioctadec-11-enoyl, n-C18:1) [cytosol] + ATP(4-) [cytosol] + H2O [cytosol] => Phosphatidylglycerophosphate (dioctadec-11-enoyl, n-C18:1) [periplasm] + ADP(3-) [cytosol] + hydron [cytosol] + phosphate [cytosol]. Phosphatidylglycerophosphate transport via ABC system (n-C18:1, periplasm), encoded by HMEHKHHG_03648.
- 1,2-didodecanoyl-sn-glycerol 3-phosphate [cytosol] + ATP(4-) [cytosol] + H2O [cytosol] => 1,2-didodecanoyl-sn-glycerol 3-phosphate [periplasm] + ADP(3-) [cytosol] + hydron [cytosol] + phosphate [cytosol]. Phosphatidate transport via ABC system (n-C12:0, periplasm), encoded by HMEHKHHG_03648.
- ATP(4-) [cytosol] + H2O [cytosol] + 1,2-dihexadecanoyl-sn-glycerol-3-phosphate(2-) [cytosol] => ADP(3-) [cytosol] + hydron [cytosol] + 1,2-dihexadecanoyl-sn-glycerol-3-phosphate(2-) [periplasm] + phosphate [cytosol]. phosphatidate transport via ABC system (n-C16:0, periplasm), encoded by HMEHKHHG_03648.
- D-alanyl-D-alanine zwitterion [periplasm] + ATP(4-) [cytosol] + H2O [cytosol] => ADP(3-) [cytosol] + D-alanyl-D-alanine zwitterion [cytosol] + hydron [cytosol] + phosphate [cytosol]. D-alanyl-D-alanine (DalaDala) transport via ABC system (periplasm), encoded by (HMEHKHHG_00326 and HMEHKHHG_00328 and HMEHKHHG_00327 and HMEHKHHG_00330 and HMEHKHHG_00329) or (HMEHKHHG_02869 and HMEHKHHG_02870 and HMEHKHHG_02873 and HMEHKHHG_02871 and HMEHKHHG_02872).
- ATP(4-) [cytosol] + glycerophosphatidylethanolamine [periplasm] + H2O [cytosol] => ADP(3-) [cytosol] + glycerophosphatidylethanolamine [cytosol] + hydron [cytosol] + phosphate [cytosol]. sn-glycerol-3-phosphoethanolamine transport via ABC system (periplasm), encoded by HMEHKHHG_00425 and HMEHKHHG_00424 and HMEHKHHG_00422 and HMEHKHHG_00423.
- ATP(4-) [cytosol] + choline alfoscerate [periplasm] + H2O [cytosol] => ADP(3-) [cytosol] + choline alfoscerate [cytosol] + hydron [cytosol] + phosphate [cytosol]. sn-glycerol-3-phosphocholine transport via ABC system (periplasm), encoded by HMEHKHHG_00425 and HMEHKHHG_00424 and HMEHKHHG_00422 and HMEHKHHG_00423.
- 1,2-dioctadec-11-enoyl-sn-glycerol 3-phosphate [cytosol] + ATP(4-) [cytosol] + H2O [cytosol] => 1,2-dioctadec-11-enoyl-sn-glycerol 3-phosphate [periplasm] + ADP(3-) [cytosol] + hydron [cytosol] + phosphate [cytosol]. Phosphatidate transport via ABC system (n-C18:1, periplasm), encoded by HMEHKHHG_03648.
- 1,2-di-(7Z-tetradecenoyl)-sn-glycerol [periplasm] => 1,2-di-(7Z-tetradecenoyl)-sn-glycerol [cytosol]. 1,2 diacylglycerol transport via flipping (periplasm to cytoplasm, n-C14:1), no gene assigned.
- ATP(4-) [cytosol] + H2O [cytosol] + L-prolinylglycine zwitterion [periplasm] => ADP(3-) [cytosol] + hydron [cytosol] + phosphate [cytosol] + L-prolinylglycine zwitterion [cytosol]. L-Prolinylglycine (Pro-Gly) transport via ABC system (periplasm), encoded by HMEHKHHG_00326 and HMEHKHHG_00328 and HMEHKHHG_00330 and HMEHKHHG_00329 and HMEHKHHG_00327.
- 2-Acyl-sn-glycero-3-phosphoglycerol (n-C14:0) [periplasm] => 2-Acyl-sn-glycero-3-phosphoglycerol (n-C14:0) [cytosol]. 2-Acyl-sn-glycero-3-phosphoglycerol (n-C14:0) transporter via facilitated diffusion (periplasm), encoded by HMEHKHHG_01196.
- 2-Acyl-sn-glycero-3-phosphoglycerol (n-C16:0) [periplasm] => 2-Acyl-sn-glycero-3-phosphoglycerol (n-C16:0) [cytosol]. 2-Acyl-sn-glycero-3-phosphoglycerol (n-C16:0) transporter via facilitated diffusion (periplasm), encoded by HMEHKHHG_01196.
- Phosphatidylglycerol (dihexadecanoyl, n-C16:0) [cytosol] + ATP(4-) [cytosol] + H2O [cytosol] => Phosphatidylglycerol (dihexadecanoyl, n-C16:0) [periplasm] + ADP(3-) [cytosol] + hydron [cytosol] + phosphate [cytosol]. Phosphatidylglycerol transport via ABC system (n-C16:0, periplasm), encoded by HMEHKHHG_03648.
- beta-D-fructofuranose [periplasm] + phosphonatoenolpyruvate [cytosol] => beta-D-fructofuranose 6-phosphate(2-) [cytosol] + pyruvate [cytosol]. Fructose transport via PEP:Pyr PTS (f6p generating) (periplasm), encoded by HMEHKHHG_02494 and HMEHKHHG_02495 and HMEHKHHG_01699 and HMEHKHHG_02493 and HMEHKHHG_01700.
- Phosphatidylglycerophosphate (ditetradecanoyl, n-C14:0) [cytosol] + ATP(4-) [cytosol] + H2O [cytosol] => Phosphatidylglycerophosphate (ditetradecanoyl, n-C14:0) [periplasm] + ADP(3-) [cytosol] + hydron [cytosol] + phosphate [cytosol]. Phosphatidylglycerophosphate transport via ABC system (n-C14:0, periplasm), encoded by HMEHKHHG_03648.
- D-glucopyranose 6-phosphate(2-) [periplasm] + 2 phosphate [cytosol] => D-glucopyranose 6-phosphate(2-) [cytosol] + 2 phosphate [periplasm]. Glucose-6-phosphate transport via phosphate antiport (periplasm), encoded by HMEHKHHG_00036.
- (S)-propane-1,2-diol [periplasm] <=> (S)-propane-1,2-diol [cytosol]. (S)-Propane-1,2-diol facilitated transport (periplasm), no gene assigned.
- 2-ammonio-2-deoxy-D-glucopyranose [periplasm] + phosphonatoenolpyruvate [cytosol] => alpha-D-glucosamine 6-phosphate(1-) [cytosol] + pyruvate [cytosol]. D-glucosamine transport via PEP:Pyr PTS (periplasm), encoded by HMEHKHHG_01700 and HMEHKHHG_01699 and HMEHKHHG_02493 and HMEHKHHG_02495 and HMEHKHHG_02494.
- (R)-propane-1,2-diol [periplasm] <=> (R)-propane-1,2-diol [cytosol]. (R)-Propane-1,2-diol facilitated transport (periplasm), no gene assigned.
- ATP(4-) [cytosol] + H2O [cytosol] + (KDO)2-lipid IVA(6-) [cytosol] => ADP(3-) [cytosol] + hydron [cytosol] + (KDO)2-lipid IVA(6-) [periplasm] + phosphate [cytosol]. KDO(2)-lipid IV A transport via ABC system (periplasm), encoded by HMEHKHHG_03648.
- beta-D-fructofuranose 6-phosphate(2-) [periplasm] + 2 phosphate [cytosol] => beta-D-fructofuranose 6-phosphate(2-) [cytosol] + 2 phosphate [periplasm]. Fructose-6-phosphate transport via phosphate antiport (periplasm), encoded by HMEHKHHG_00036.
- propanal [cytosol] <=> propanal [periplasm]. propanal transport via channel (periplasm), no gene assigned.
- alpha-D-glucosamine 6-phosphate(1-) [periplasm] + 2 phosphate [cytosol] => alpha-D-glucosamine 6-phosphate(1-) [cytosol] + 2 phosphate [periplasm]. D-Glucosamine 6-phosphate transport via phosphate antiport (periplasm), encoded by HMEHKHHG_00036.